Transport, Inner Membrane in Bifidobacterium adolescentis ATCC 15703
Subsystem of KBase model GCF_000010425.1, a genome-scale metabolic model of Bifidobacterium adolescentis ATCC 15703. It holds 25 reactions and 36 genes.
The model file names no subsystems; reactions are grouped by the subsystem or pathway that their identifiers have in BiGG, VMH, KEGG or MetaCyc, so a group may be only a fragment of its pathway.

1. D-glucosamine transport via PEP:Pyr PTS (rxn05569_c0)
   Phosphoenolpyruvate [cytosol] + GLUM [extracellular space] ⇌ Pyruvate [cytosol] + D-Glucosamine phosphate [cytosol]
   Genes: ptsP [BAD_RS00875]

2. D-fructose transport via PEP:Pyr PTS (rxn05560_c0)
   Phosphoenolpyruvate [cytosol] + D-Fructose [extracellular space] ⇌ Pyruvate [cytosol] + D-fructose-1-phosphate [cytosol]
   Genes: ptsP [BAD_RS00875]

3. mannitol transport via PEP:Pyr PTS (rxn05617_c0)
   Phosphoenolpyruvate [cytosol] + D-Mannitol [extracellular space] ⇌ Pyruvate [cytosol] + D-mannitol-1-phosphate [cytosol]
   Genes: ptsP [BAD_RS00875]

4. maltose transport via PEP:Pyr PTS (rxn05607_c0)
   Phosphoenolpyruvate [cytosol] + Maltose [extracellular space] ⇌ Pyruvate [cytosol] + maltose-6-phosphate [cytosol]
   Genes: ptsP [BAD_RS00875]

5. sucrose transport via PEP:Pyr PTS (rxn05655_c0)
   Phosphoenolpyruvate [cytosol] + Sucrose [extracellular space] ⇌ Pyruvate [cytosol] + 6-Phosphosucrose [cytosol]
   Genes: ptsP [BAD_RS00875]

6. Galactitol transport via PEP:Pyr PTS (rxn05567_c0)
   Phosphoenolpyruvate [cytosol] + Dulcose [extracellular space] ⇌ Pyruvate [cytosol] + Galactitol 1-phosphate [cytosol]
   Genes: ptsP [BAD_RS00875]

7. N-Acetyl-D-glucosamine transport via PEP:Pyr PTS (rxn05485_c0)
   Phosphoenolpyruvate [cytosol] + N-Acetyl-D-glucosamine [extracellular space] ⇌ Pyruvate [cytosol] + N-Acetyl-D-glucosamine 6-phosphate [cytosol]
   Genes: ptsP [BAD_RS00875]

8. arbutin transport via PEP:Pyr PTS (rxn05501_c0)
   Phosphoenolpyruvate [cytosol] + Ursin [extracellular space] ⇌ Pyruvate [cytosol] + Arbutin-6P [cytosol]
   Genes: ptsP [BAD_RS00875] and BAD_RS01940

9. D-sorbitol transport via PEP:Pyr PTS (rxn10184_c0)
   Phosphoenolpyruvate [cytosol] + Sorbitol [extracellular space] ⇌ Pyruvate [cytosol] + Sorbitol 6-phosphate [cytosol]
   Genes: ptsP [BAD_RS00875]

10. D-mannose transport via PEP:Pyr PTS (rxn05610_c0)
   Phosphoenolpyruvate [cytosol] + D-Mannose [extracellular space] ⇌ Pyruvate [cytosol] + D-mannose-6-phosphate [cytosol]
   Genes: ptsP [BAD_RS00875]

11. D-glucose transport via PEP:Pyr PTS (rxn05226_c0)
   D-Glucose [extracellular space] + Phosphoenolpyruvate [cytosol] ⇌ Pyruvate [cytosol] + D-glucose-6-phosphate [cytosol]
   Genes: ptsP [BAD_RS00875]

12. trehalose transport via PEP:Pyr PTS (rxn02005_c0)
   Phosphoenolpyruvate [cytosol] + TRHL [extracellular space] ⇌ Pyruvate [cytosol] + Trehalose 6-phosphate [cytosol]
   Genes: ptsP [BAD_RS00875]

13. nonpolar-amino-acid-transporting ATPase (rxn05161_c0), EC 3.6.3.22
   H2O [cytosol] + ATP [cytosol] + L-Leucine [extracellular space] → ADP [cytosol] + Phosphate [cytosol] + H+ [cytosol] + L-Leucine [cytosol]
   Genes: (BAD_RS00385 and BAD_RS02375) or BAD_RS02355 or (BAD_RS02365 and BAD_RS00375) or (BAD_RS00380 and BAD_RS02370) or (BAD_RS00370 and BAD_RS02360) or BAD_RS00390

14. nonpolar-amino-acid-transporting ATPase (rxn05219_c0), EC 3.6.3.22
   H2O [cytosol] + ATP [cytosol] + L-Methionine [extracellular space] → ADP [cytosol] + Phosphate [cytosol] + L-Methionine [cytosol] + H+ [cytosol]
   Genes: BAD_RS05335 and BAD_RS05325

15. D-methionine transport via ABC system (rxn05183_c0), EC 7.4.2.j
   H2O [cytosol] + ATP [cytosol] + D-Methionine [extracellular space] → ADP [cytosol] + Phosphate [cytosol] + H+ [cytosol] + D-Methionine [cytosol]
   Genes: BAD_RS05335 and BAD_RS05325

16. L-arabinose transport via ABC system (rxn05173_c0)
   H2O [cytosol] + ATP [cytosol] + L-Arabinose [extracellular space] → ADP [cytosol] + Phosphate [cytosol] + H+ [cytosol] + L-Arabinose [cytosol]
   Genes: BAD_RS08275 and BAD_RS08345 and BAD_RS07045 and BAD_RS08220 and BAD_RS08285 and BAD_RS02260 and BAD_RS08280 and BAD_RS08210 and BAD_RS08350 and BAD_RS08205 and BAD_RS05190 and BAD_RS07405 and BAD_RS07410

17. ATP phosphohydrolase (disaccharide-importing) (rxn05608_c0), EC 3.6.3.18
   H2O [cytosol] + ATP [cytosol] + Amylotriose [extracellular space] → ADP [cytosol] + Phosphate [cytosol] + H+ [cytosol] + Amylotriose [cytosol]
   Genes: BAD_RS02255 and BAD_RS08375 and BAD_RS02265

18. Maltose-ABC transport (rxn05170_c0), EC 3.6.3.18, 3.6.3.19, 3.A.1.1.-
   H2O [cytosol] + ATP [cytosol] + Maltose [extracellular space] → ADP [cytosol] + Phosphate [cytosol] + H+ [cytosol] + Maltose [cytosol]
   Genes: BAD_RS08375 or (BAD_RS07045 and BAD_RS08345 and BAD_RS08275 and BAD_RS08220 and BAD_RS08285 and BAD_RS02260 and BAD_RS08280 and BAD_RS08210 and BAD_RS08350 and BAD_RS08205 and BAD_RS05190 and BAD_RS07405 and BAD_RS07410) or (BAD_RS02255 and BAD_RS02265)

19. manganese transport in via proton symport (rxn05618_c0), EC 2.A.55.-.-
   Mn2+ [extracellular space] + H+ [extracellular space] → Mn2+ [cytosol] + H+ [cytosol]
   Genes: BAD_RS07370

20. maltohexaose transport via ABC system (rxn10174_c0)
   H2O [cytosol] + ATP [cytosol] + Maltohexaose [extracellular space] → ADP [cytosol] + Phosphate [cytosol] + H+ [cytosol] + Maltohexaose [cytosol]
   Genes: BAD_RS02265 or BAD_RS08375 or BAD_RS02255

21. nonpolar-amino-acid-transporting ATPase (rxn05179_c0), EC 3.6.3.22
   H2O [cytosol] + ATP [cytosol] + L-Isoleucine [extracellular space] → ADP [cytosol] + Phosphate [cytosol] + H+ [cytosol] + L-Isoleucine [cytosol]
   Genes: (BAD_RS00385 and BAD_RS02375) or BAD_RS02355 or (BAD_RS02365 and BAD_RS00375) or (BAD_RS00380 and BAD_RS02370) or (BAD_RS00370 and BAD_RS02360)

22. ATP phosphohydrolase (polar-amino-acid-importing) (rxn05155_c0), EC 3.6.3.21, 7.4.2.1
   H2O [cytosol] + ATP [cytosol] + L-Glutamine [extracellular space] → ADP [cytosol] + Phosphate [cytosol] + L-Glutamine [cytosol] + H+ [cytosol]
   Genes: BAD_RS03070 and BAD_RS03075

23. nonpolar-amino-acid-transporting ATPase (rxn05168_c0), EC 3.6.3.22
   H2O [cytosol] + ATP [cytosol] + L-Valine [extracellular space] → ADP [cytosol] + Phosphate [cytosol] + H+ [cytosol] + L-Valine [cytosol]
   Genes: (BAD_RS00385 and BAD_RS02375) or BAD_RS02355 or (BAD_RS02365 and BAD_RS00375) or (BAD_RS00380 and BAD_RS02370) or (BAD_RS00370 and BAD_RS02360)

24. thiamine transport via ABC system (rxn05177_c0), EC 7.6.2.p
   H2O [cytosol] + ATP [cytosol] + Thiamin [extracellular space] → ADP [cytosol] + Phosphate [cytosol] + H+ [cytosol] + Thiamin [cytosol]
   Genes: BAD_RS01000 or (BAD_RS05065 and BAD_RS05070)

25. D-Glucose-ABC transport (rxn05147_c0), EC 7.5.2.-
   H2O [cytosol] + ATP [cytosol] + D-Glucose [extracellular space] → ADP [cytosol] + Phosphate [cytosol] + D-Glucose [cytosol] + H+ [cytosol]
   Genes: BAD_RS07045 and BAD_RS08345 and BAD_RS08275 and BAD_RS08220 and BAD_RS08285 and BAD_RS02260 and BAD_RS08280 and BAD_RS08210 and BAD_RS08350 and BAD_RS08205 and BAD_RS05190 and BAD_RS07405 and BAD_RS07410

Genes: ptsP, BAD_RS00385, BAD_RS02375, BAD_RS02355, BAD_RS02365, BAD_RS00375, BAD_RS00380, BAD_RS02370, BAD_RS00370, BAD_RS02360, BAD_RS00390, BAD_RS05335, BAD_RS05325, BAD_RS01940, BAD_RS08275, BAD_RS08345, BAD_RS07045, BAD_RS08220, BAD_RS08285, BAD_RS02260, BAD_RS08280, BAD_RS08210, BAD_RS08350, BAD_RS08205, BAD_RS05190, BAD_RS07405, BAD_RS07410, BAD_RS02255, BAD_RS08375, BAD_RS02265, BAD_RS07370, BAD_RS03070, BAD_RS03075, BAD_RS01000, BAD_RS05065, BAD_RS05070